Metabolic pathways - Burkholderia stabilis (part 11 of 11)
KEGG pathway bstl01100
Organism: Burkholderia stabilis (Prokaryotes > Bacteria > Betaproteobacteria > Burkholderia)
The steps and any description are KEGG's general ones. This genome's genes are matched to them by orthology.

Further reactions:
2-Carboxy-2,5-dihydro-5-oxofuran-2-acetate <=> 3-Carboxy-cis,cis-muconate (R03307, EC 5.5.1.2). Catalysed by 3-carboxy-cis,cis-muconate cycloisomerase: BBJ41_28280.
3-Carboxy-cis,cis-muconate <=> 3,4-Dihydroxybenzoate. 3,4-Dihydroxybenzoate + Oxygen <=> 3-Carboxy-cis,cis-muconate (R01631, EC 1.13.11.3). Catalysed by protocatechuate 3,4-dioxygenase, alpha subunit: BBJ41_19475; protocatechuate 3,4-dioxygenase, beta subunit: BBJ41_19480.
(R)-3-(4-Hydroxyphenyl)lactate <=> 3-(4-Hydroxyphenyl)pyruvate. (R)-3-(4-Hydroxyphenyl)lactate + NAD+ <=> 3-(4-Hydroxyphenyl)pyruvate + NADH + H+ (R03337, EC 1.1.1.237). Catalysed by hydroxycarboxylate dehydrogenase B: BBJ41_24285.
(R)-3-(4-Hydroxyphenyl)lactate <=> 3-(4-Hydroxyphenyl)pyruvate. (R)-3-(4-Hydroxyphenyl)lactate + NADP+ <=> 3-(4-Hydroxyphenyl)pyruvate + NADPH + H+ (R03339, EC 1.1.1.237). Catalysed by hydroxycarboxylate dehydrogenase B: BBJ41_24285.
3-(2,3-Dihydroxyphenyl)propanoate <=> 2-Hydroxy-6-oxonona-2,4-diene-1,9-dioate. 3-(2,3-Dihydroxyphenyl)propanoate + Oxygen <=> 2-Hydroxy-6-oxonona-2,4-diene-1,9-dioate (R04376, EC 1.13.11.16). Catalysed by 2,3-dihydroxyphenylpropionate 1,2-dioxygenase: mhpB.
L-Hydroxylysine <=> 5-Phosphooxy-L-lysine. GTP + L-Hydroxylysine <=> GDP + 5-Phosphooxy-L-lysine (R03378, EC 2.7.1.81). Catalysed by hydroxylysine kinase: BBJ41_32925.
2-Carboxy-2,5-dihydro-5-oxofuran-2-acetate <=> 2-Oxo-2,3-dihydrofuran-5-acetate. 2-Carboxy-2,5-dihydro-5-oxofuran-2-acetate <=> 2-Oxo-2,3-dihydrofuran-5-acetate + CO2 (R03470, EC 4.1.1.44). Catalysed by 4-carboxymuconolactone decarboxylase: BBJ41_02775, BBJ41_19035, BBJ41_25700, BBJ41_28290, BBJ41_31080, BBJ41_31590.
2',3'-Cyclic AMP <=> 3'-AMP. 2',3'-Cyclic AMP + H2O <=> 3'-AMP (R03537, EC 3.1.4.16). Catalysed by 2',3'-cyclic-nucleotide 2'-phosphodiesterase / 3'-nucleotidase: BBJ41_14145.
3'-AMP <=> Adenosine. 3'-AMP + H2O <=> Adenosine + Orthophosphate (R01562, EC 3.1.3.6). Catalysed by 2',3'-cyclic-nucleotide 2'-phosphodiesterase / 3'-nucleotidase: BBJ41_14145; 5'/3'-nucleotidase: BBJ41_02880, BBJ41_28970.
2',3'-Cyclic UMP <=> 3'-UMP. 2',3'-Cyclic UMP + H2O <=> 3'-UMP (R03538, EC 3.1.4.16). Catalysed by 2',3'-cyclic-nucleotide 2'-phosphodiesterase / 3'-nucleotidase: BBJ41_14145.
3'-UMP <=> Uridine. 3'-UMP + H2O <=> Uridine + Orthophosphate (R01877, EC 3.1.3.6). Catalysed by 2',3'-cyclic-nucleotide 2'-phosphodiesterase / 3'-nucleotidase: BBJ41_14145; 5'/3'-nucleotidase: BBJ41_02880, BBJ41_28970.
Cyanate <=> Carbamate. Cyanate + H+ + HCO3- <=> CO2 + Carbamate (R03546, EC 4.2.1.104). Catalysed by cyanate lyase: BBJ41_29430.
Carbamate <=> Carbamoyl phosphate. ATP + Carbamate <=> ADP + Carbamoyl phosphate (R01395, EC 2.7.2.2, 6.3.5.5). Catalysed by carbamate kinase: BBJ41_37185; carbamoyl-phosphate synthase large subunit: BBJ41_05650; carbamoyl-phosphate synthase small subunit: BBJ41_05660.
L-Selenocysteine <=> L-Alanine + Hydrogen selenide. L-Selenocysteine + Reduced acceptor <=> Hydrogen selenide + L-Alanine + Acceptor (R03599, EC 4.4.1.16). Catalysed by cysteine desulfurase / selenocysteine lyase: BBJ41_30305, BBJ41_31735.
Selenophosphoric acid <=> L-Selenocysteinyl-tRNA(Sec). L-Seryl-tRNA(Sec) + Selenophosphoric acid <=> L-Selenocysteinyl-tRNA(Sec) + Orthophosphate (R08219, EC 2.9.1.1). Catalysed by L-seryl-tRNA(Ser) seleniumtransferase: BBJ41_18390.
Glutaminyl-tRNA <=> L-Glutamine. ATP + L-Glutamine + tRNA(Gln) <=> AMP + Diphosphate + Glutaminyl-tRNA (R03652, EC 6.1.1.18). Catalysed by glutaminyl-tRNA synthetase: BBJ41_05065.
2-Dehydro-3-deoxy-L-fuconate <=> L-Fuconate. L-Fuconate <=> 2-Dehydro-3-deoxy-L-fuconate + H2O (R03688, EC 4.2.1.68). Catalysed by L-fuconate dehydratase: BBJ41_25170.
Aminoacetone <=> Methylglyoxal. Aminoacetone + H2O + Oxygen <=> Methylglyoxal + Ammonia + Hydrogen peroxide (R02529, EC 1.4.3.4). Catalysed by monoamine oxidase: BBJ41_34945, BBJ41_34965.
Phylloquinone <=> Phylloquinol. Phylloquinone + NADH + H+ <=> Phylloquinol + NAD+ (R03816, EC 1.6.5.2). Catalysed by NAD(P)H dehydrogenase (quinone): BBJ41_31670, BBJ41_34355; NAD(P)H dehydrogenase (quinone): BBJ41_04380, BBJ41_04820, BBJ41_11240, BBJ41_30190, BBJ41_33910, BBJ41_35985; NAD(P)H dehydrogenase (quinone): BBJ41_28725.
Glutaminyl-tRNA <=> L-Glutamyl-tRNA(Gln). Glutaminyl-tRNA + L-Glutamate + Orthophosphate + ADP <=> L-Glutamyl-tRNA(Gln) + L-Glutamine + ATP + H2O (R03905, EC 6.3.5.7). Catalysed by aspartyl-tRNA(Asn)/glutamyl-tRNA(Gln) amidotransferase subunit A: BBJ41_07050, BBJ41_13045; aspartyl-tRNA(Asn)/glutamyl-tRNA(Gln) amidotransferase subunit B: gatB (BBJ41_13050); aspartyl-tRNA(Asn)/glutamyl-tRNA(Gln) amidotransferase subunit C: BBJ41_13040.
2',3'-Cyclic CMP <=> 3'-CMP. 2',3'-Cyclic CMP + H2O <=> 3'-CMP (R03929, EC 3.1.4.16). Catalysed by 2',3'-cyclic-nucleotide 2'-phosphodiesterase / 3'-nucleotidase: BBJ41_14145.
3'-CMP <=> Cytidine. 3'-CMP + H2O <=> Cytidine + Orthophosphate (R02370, EC 3.1.3.6). Catalysed by 2',3'-cyclic-nucleotide 2'-phosphodiesterase / 3'-nucleotidase: BBJ41_14145; 5'/3'-nucleotidase: BBJ41_02880, BBJ41_28970.
2-Hydroxyglutarate <=> 2-Hydroxyglutaryl-CoA. Acetyl-CoA + 2-Hydroxyglutarate <=> Acetate + 2-Hydroxyglutaryl-CoA (R04000, EC 2.8.3.12). Catalysed by glutaconate CoA-transferase, subunit B: BBJ41_21465.
3-Hydroxyisovaleryl-CoA <=> 3-Methylcrotonyl-CoA. 3-Hydroxyisovaleryl-CoA <=> 3-Methylcrotonyl-CoA + H2O (R04137, EC 4.2.1.17). Catalysed by enoyl-CoA hydratase: BBJ41_12480.
2-Aminoethylphosphonate <=> Phosphonoacetaldehyde. 2-Aminoethylphosphonate + Pyruvate <=> Phosphonoacetaldehyde + L-Alanine (R04152, EC 2.6.1.37). Catalysed by 2-aminoethylphosphonate-pyruvate transaminase: BBJ41_12755, BBJ41_19205, BBJ41_26475.
Globoside <=> alpha-D-Galactosyl-(1->4)-beta-D-galactosyl-(1->4)-beta-D-glucosyl-(1<->1)-ceramide. alpha-D-Galactosyl-(1->4)-beta-D-galactosyl-(1->4)-beta-D-glucosyl-(1<->1)-ceramide + N-Acetyl-D-galactosamine <=> Globoside + H2O (R04184, EC 3.2.1.52). Catalysed by hexosaminidase: BBJ41_14660.
alpha-D-Galactosyl-(1->4)-beta-D-galactosyl-(1->4)-beta-D-glucosyl-(1<->1)-ceramide <=> Lactosylceramide. alpha-D-Galactosyl-(1->4)-beta-D-galactosyl-(1->4)-beta-D-glucosyl-(1<->1)-ceramide + H2O <=> D-Galactose + Lactosylceramide (R03618, EC 3.2.1.22). Catalysed by alpha-galactosidase: BBJ41_36430, BBJ41_36520.
(2S,3S)-3-Hydroxy-2-methylbutanoyl-CoA <=> 2-Methylbut-2-enoyl-CoA. (2S,3S)-3-Hydroxy-2-methylbutanoyl-CoA <=> 2-Methylbut-2-enoyl-CoA + H2O (R04204, EC 4.2.1.17). Catalysed by enoyl-CoA hydratase: BBJ41_12480.
2-Methylbut-2-enoyl-CoA <=> (S)-2-Methylbutanoyl-CoA. (S)-2-Methylbutanoyl-CoA + Acceptor <=> 2-Methylbut-2-enoyl-CoA + Reduced acceptor (R03172, EC 1.3.8.7). Catalysed by acyl-CoA dehydrogenase: BBJ41_03720, BBJ41_19735, BBJ41_28480, BBJ41_37940, BBJ41_37975.
O-1-Alk-1-enyl-2-acyl-sn-glycero-3-phosphoethanolamine <=> 1-Alkenyl-2-acylglycerol. O-1-Alk-1-enyl-2-acyl-sn-glycero-3-phosphoethanolamine + H2O <=> 1-Alkenyl-2-acylglycerol + Ethanolamine phosphate (R07381, EC 3.1.4.3). Catalysed by phospholipase C: BBJ41_06260, BBJ41_12740, BBJ41_13835, BBJ41_20430, BBJ41_21360, BBJ41_26075, BBJ41_26705, BBJ41_27445, BBJ41_29500, BBJ41_33675.
N-Acetyl-D-galactosaminyl-(N-acetylneuraminyl)-D-galactosyl-D-glucosylceramide <=> GM3. N-Acetyl-D-galactosaminyl-(N-acetylneuraminyl)-D-galactosyl-D-glucosylceramide + H2O <=> GM3 + N-Acetyl-D-galactosamine (R04586, EC 3.2.1.52). Catalysed by hexosaminidase: BBJ41_14660.
3-(3-Hydroxyphenyl)propanoic acid <=> 3-(2,3-Dihydroxyphenyl)propanoate. 3-(3-Hydroxyphenyl)propanoic acid + Oxygen + NADH + H+ <=> 3-(2,3-Dihydroxyphenyl)propanoate + H2O + NAD+ (R06786, EC 1.14.13.127). Catalysed by 3-(3-hydroxy-phenyl)propionate hydroxylase: BBJ41_05400, BBJ41_07110, BBJ41_08090, BBJ41_20845, BBJ41_34085, BBJ41_34145.
Phenylpropanoate <=> cis-3-(Carboxy-ethyl)-3,5-cyclo-hexadiene-1,2-diol. Phenylpropanoate + Oxygen + NADH + H+ <=> cis-3-(Carboxy-ethyl)-3,5-cyclo-hexadiene-1,2-diol + NAD+ (R06782, EC 1.14.12.19). Catalysed by 3-phenylpropionate/trans-cinnamate dioxygenase ferredoxin reductase component: BBJ41_22800; 3-phenylpropionate/trans-cinnamate dioxygenase ferredoxin component: BBJ41_22865.
5-Hydroxyindoleacetaldehyde <=> 5-Hydroxyindoleacetate. 5-Hydroxyindoleacetaldehyde + NAD+ + H2O <=> 5-Hydroxyindoleacetate + H+ + NADH (R04903, EC 1.2.1.3). Catalysed by aldehyde dehydrogenase (NAD+): BBJ41_03200, BBJ41_16705, BBJ41_27060, BBJ41_29840, BBJ41_33740, BBJ41_37850, BBJ41_38025, BBJ41_38050, BBJ41_38165.
5-Hydroxykynurenamine <=> 4,6-Dihydroxyquinoline. 5-Hydroxykynurenamine + H2O + Oxygen <=> 4,6-Dihydroxyquinoline + Ammonia + Hydrogen peroxide + H2O (R04908, EC 1.4.3.4). Catalysed by monoamine oxidase: BBJ41_34945, BBJ41_34965.
L-Selenocystathionine <=> Selenohomocysteine. L-Selenocystathionine + H2O <=> Selenohomocysteine + Ammonia + Pyruvate (R04941, EC 4.4.1.13). Catalysed by cysteine-S-conjugate beta-lyase: BBJ41_03090, BBJ41_24085, BBJ41_29790.
Selenohomocysteine <=> L-Selenomethionine. Selenohomocysteine + 5-Methyltetrahydropteroyltri-L-glutamate <=> L-Selenomethionine + Tetrahydropteroyltri-L-glutamate (R09365, EC 2.1.1.13, 2.1.1.14). Catalysed by 5-methyltetrahydrofolate--homocysteine methyltransferase: BBJ41_14065, BBJ41_14070; 5-methyltetrahydropteroyltriglutamate--homocysteine methyltransferase: BBJ41_26365.
L-Selenomethionine <=> Selenomethionyl-tRNA(Met). ATP + L-Selenomethionine + tRNA(Met) <=> AMP + Diphosphate + Selenomethionyl-tRNA(Met) (R04773, EC 6.1.1.10). Catalysed by methionyl-tRNA synthetase: BBJ41_16610, BBJ41_34300.
GA2 <=> Lactosylceramide. GA2 + H2O <=> Lactosylceramide + N-Acetyl-D-galactosamine (R03492, EC 3.2.1.52). Catalysed by hexosaminidase: BBJ41_14660.
2',3'-Cyclic GMP <=> Guanosine 3'-phosphate. 2',3'-Cyclic GMP + H2O <=> Guanosine 3'-phosphate (R05135, EC 3.1.4.16). Catalysed by 2',3'-cyclic-nucleotide 2'-phosphodiesterase / 3'-nucleotidase: BBJ41_14145.
Guanosine 3'-phosphate <=> Guanosine. Guanosine 3'-phosphate + H2O <=> Guanosine + Orthophosphate (R02148, EC 3.1.3.6). Catalysed by 2',3'-cyclic-nucleotide 2'-phosphodiesterase / 3'-nucleotidase: BBJ41_14145; 5'/3'-nucleotidase: BBJ41_02880, BBJ41_28970.
trans-3-Chloroacrylic acid <=> trans-3-Chloroallyl aldehyde. trans-3-Chloroallyl aldehyde + H2O <=> trans-3-Chloroacrylic acid + 2 H+ (R05237, EC 1.2.1.3). Catalysed by aldehyde dehydrogenase (NAD+): BBJ41_03200, BBJ41_16705, BBJ41_27060, BBJ41_29840, BBJ41_33740, BBJ41_37850, BBJ41_38025, BBJ41_38050, BBJ41_38165.
trans-3-Chloroallyl aldehyde <=> trans-3-Chloro-2-propene-1-ol. trans-3-Chloro-2-propene-1-ol + NAD+ <=> trans-3-Chloroallyl aldehyde + NADH + H+ (R05233, EC 1.1.1.1). Catalysed by S-(hydroxymethyl)glutathione dehydrogenase / alcohol dehydrogenase: BBJ41_15785, BBJ41_37820; alcohol dehydrogenase, propanol-preferring: BBJ41_21045, BBJ41_36925, BBJ41_37035.
cis-3-Chloroacrylic acid <=> cis-3-Chloroallyl aldehyde. cis-3-Chloroallyl aldehyde + H2O <=> cis-3-Chloroacrylic acid + 2 H+ (R05238, EC 1.2.1.3). Catalysed by aldehyde dehydrogenase (NAD+): BBJ41_03200, BBJ41_16705, BBJ41_27060, BBJ41_29840, BBJ41_33740, BBJ41_37850, BBJ41_38025, BBJ41_38050, BBJ41_38165.
cis-3-Chloroallyl aldehyde <=> cis-3-Chloro-2-propene-1-ol. cis-3-Chloro-2-propene-1-ol + NAD+ <=> cis-3-Chloroallyl aldehyde + NADH + H+ (R05234, EC 1.1.1.1). Catalysed by S-(hydroxymethyl)glutathione dehydrogenase / alcohol dehydrogenase: BBJ41_15785, BBJ41_37820; alcohol dehydrogenase, propanol-preferring: BBJ41_21045, BBJ41_36925, BBJ41_37035.
Chloroacetic acid <=> Chloroacetaldehyde. Chloroacetaldehyde + NAD+ + H2O <=> Chloroacetic acid + NADH + H+ (R05286, EC 1.2.1.3). Catalysed by aldehyde dehydrogenase (NAD+): BBJ41_03200, BBJ41_16705, BBJ41_27060, BBJ41_29840, BBJ41_33740, BBJ41_37850, BBJ41_38025, BBJ41_38050, BBJ41_38165.
Chloroacetic acid <=> Glycolate. Chloroacetic acid + H2O <=> Glycolate + Hydrochloric acid (R05287, EC 3.8.1.2, 3.8.1.3). Catalysed by 2-haloacid dehalogenase: BBJ41_01660, BBJ41_12350, BBJ41_18755; haloacetate dehalogenase: BBJ41_13790.
Adipyl-CoA <=> 5-Carboxy-2-pentenoyl-CoA. Adipyl-CoA + FAD <=> 5-Carboxy-2-pentenoyl-CoA + FADH2 (R06943, EC 1.3.99.-). Catalysed by acyl-CoA dehydrogenase: BBJ41_38115.
2-Chloromaleylacetate <=> 2-Maleylacetate. 2-Chloromaleylacetate + NADH <=> 2-Maleylacetate + NAD+ + Cl- (R05355, EC 1.3.1.32). Catalysed by maleylacetate reductase: BBJ41_05395, BBJ41_29845, BBJ41_36165.
cis-2-Chloro-4-carboxymethylenebut-2-en-1,4-olide <=> 2-Chloromaleylacetate. cis-2-Chloro-4-carboxymethylenebut-2-en-1,4-olide + H2O <=> 2-Chloromaleylacetate (R05511, EC 3.1.1.45). Catalysed by carboxymethylenebutenolidase: BBJ41_11030, BBJ41_32235, BBJ41_34550.
4-Chlorocatechol <=> 5-Chloro-2-hydroxymuconic semialdehyde. 4-Chlorocatechol + Oxygen <=> 5-Chloro-2-hydroxymuconic semialdehyde (R05406, EC 1.13.11.2). Catalysed by catechol 2,3-dioxygenase: BBJ41_10495.
D-Arabitol <=> D-Xylulose. D-Arabitol + NAD+ <=> D-Xylulose + NADH + H+ (R05604, EC 1.1.1.11). Catalysed by D-arabinitol 4-dehydrogenase: BBJ41_15880.
D-Galactarate <=> 5-Dehydro-4-deoxy-D-glucarate. D-Galactarate <=> 5-Dehydro-4-deoxy-D-glucarate + H2O (R05608, EC 4.2.1.42). Catalysed by galactarate dehydratase: BBJ41_26555.
Cobalt-precorrin 3 <=> Cobalt-precorrin 4. Cobalt-precorrin 3 + S-Adenosyl-L-methionine <=> Cobalt-precorrin 4 + S-Adenosyl-L-homocysteine (R05809, EC 2.1.1.131). Catalysed by cobalt-precorrin 5A hydrolase / cobalt-factor III methyltransferase / precorrin-3B C17-methyltransferase: BBJ41_03695.
L-Allothreonine <=> Glycine. L-Allothreonine <=> Glycine + Acetaldehyde (R06171, EC 4.1.2.48). Catalysed by threonine aldolase: BBJ41_27215, BBJ41_36840.
(R,R)-Tartaric acid <=> 2-Hydroxy-3-oxosuccinate. (R,R)-Tartaric acid + NAD+ <=> 2-Hydroxy-3-oxosuccinate + NADH + H+ (R06180, EC 1.1.1.93). Catalysed by tartrate dehydrogenase/decarboxylase / D-malate dehydrogenase: BBJ41_28065, BBJ41_31315.
2-Fluorobenzoate <=> 2-Fluorocyclohexadiene-cis,cis-1,2-diol-1-carboxylate. 2-Fluorobenzoate + NADH + H+ + Oxygen <=> 2-Fluorocyclohexadiene-cis,cis-1,2-diol-1-carboxylate + NAD+ (R08100, EC 1.14.12.10). Catalysed by benzoate/toluate 1,2-dioxygenase subunit alpha: BBJ41_36450; benzoate/toluate 1,2-dioxygenase subunit beta: BBJ41_36455; benzoate/toluate 1,2-dioxygenase reductase component: BBJ41_36460.
3-Fluorobenzoate <=> 5-Fluorocyclohexadiene-cis,cis-1,2-diol-1-carboxylate. 3-Fluorobenzoate + NADH + H+ + Oxygen <=> 5-Fluorocyclohexadiene-cis,cis-1,2-diol-1-carboxylate + NAD+ (R08109, EC 1.14.12.10). Catalysed by benzoate/toluate 1,2-dioxygenase subunit alpha: BBJ41_36450; benzoate/toluate 1,2-dioxygenase subunit beta: BBJ41_36455; benzoate/toluate 1,2-dioxygenase reductase component: BBJ41_36460.
5-Fluorocyclohexadiene-cis,cis-1,2-diol-1-carboxylate <=> 4-Fluorocatechol. 5-Fluorocyclohexadiene-cis,cis-1,2-diol-1-carboxylate + NAD+ <=> 4-Fluorocatechol + NADH + CO2 + H+ (R08112, EC 1.3.1.25). Catalysed by dihydroxycyclohexadiene carboxylate dehydrogenase: benD.
4-Fluorocatechol <=> 3-Fluoro-cis,cis-muconate. 4-Fluorocatechol + Oxygen <=> 3-Fluoro-cis,cis-muconate (R08115, EC 1.13.11.1). Catalysed by catechol 1,2-dioxygenase: BBJ41_31680, BBJ41_36445.
3-Fluoro-cis,cis-muconate <=> 4-Fluoromuconolactone (R08116, EC 5.5.1.1). Catalysed by muconate cycloisomerase: BBJ41_31685, BBJ41_36440.
4-Fluoromuconolactone <=> 2-Maleylacetate. 4-Fluoromuconolactone + H2O <=> 2-Maleylacetate + Hydrofluoric acid (R08121, EC 3.1.1.45). Catalysed by carboxymethylenebutenolidase: BBJ41_11030, BBJ41_32235, BBJ41_34550.
4-Fluorobenzoate <=> 4-Fluorocyclohexadiene-cis,cis-1,2-diol-1-carboxylate. 4-Fluorobenzoate + NADH + H+ + Oxygen <=> 4-Fluorocyclohexadiene-cis,cis-1,2-diol-1-carboxylate + NAD+ (R08110, EC 1.14.12.10). Catalysed by benzoate/toluate 1,2-dioxygenase subunit alpha: BBJ41_36450; benzoate/toluate 1,2-dioxygenase subunit beta: BBJ41_36455; benzoate/toluate 1,2-dioxygenase reductase component: BBJ41_36460.
4-Fluorocyclohexadiene-cis,cis-1,2-diol-1-carboxylate <=> 4-Fluorocatechol. 4-Fluorocyclohexadiene-cis,cis-1,2-diol-1-carboxylate + NAD+ <=> 4-Fluorocatechol + NADH + CO2 + H+ (R08113, EC 1.3.1.25). Catalysed by dihydroxycyclohexadiene carboxylate dehydrogenase: benD.
Ethanol <=> Acetaldehyde. Ethanol + Ubiquinone <=> Acetaldehyde + Ubiquinol (R09479, EC 1.1.5.5). Catalysed by alcohol dehydrogenase (quinone), cytochrome c subunit: BBJ41_19830, BBJ41_20765.
FADH2 <=> FAD. FADH2 + NAD+ <=> FAD + NADH + H+ (R09748, EC 1.5.1.36). Catalysed by flavin reductase (NADH): BBJ41_30825.
Reduced riboflavin <=> Riboflavin. Reduced riboflavin + NAD+ <=> Riboflavin + NADH + H+ (R09750, EC 1.5.1.36). Catalysed by flavin reductase (NADH): BBJ41_30825.
1D-chiro-Inositol <=> 1-Keto-D-chiro-inositol. 1D-chiro-Inositol + NAD+ <=> 1-Keto-D-chiro-inositol + NADH + H+ (R09951, EC 1.1.1.369). Catalysed by myo-inositol 2-dehydrogenase / D-chiro-inositol 1-dehydrogenase: BBJ41_04950.
1-Keto-D-chiro-inositol <=> 2,4,6/3,5-Pentahydroxycyclohexanone (R09952, EC 5.3.99.11). Catalysed by 2-keto-myo-inositol isomerase: BBJ41_15335.
Linamarin <=> Acetone cyanohydrin. Linamarin + H2O <=> Acetone cyanohydrin + beta-D-Glucose (R10040, EC 3.2.1.21). Catalysed by beta-glucosidase: BBJ41_19640.
2-Dehydro-3-deoxy-L-fuconate <=> 2,4-Diketo-3-deoxy-L-fuconate. 2-Dehydro-3-deoxy-L-fuconate + NAD+ <=> 2,4-Diketo-3-deoxy-L-fuconate + NADH + H+ (R10690, EC 1.1.1.434). Catalysed by 2-dehydro-3-deoxy-L-fuconate 4-dehydrogenase: BBJ41_25180.
Propan-2-ol <=> Acetone. Propan-2-ol + NAD+ <=> Acetone + NADH + H+ (R10703, EC 1.1.1.-). Catalysed by alcohol dehydrogenase: BBJ41_10585, BBJ41_37090.
L-Allothreonine <=> L-2-Amino-3-oxobutanoic acid. L-Allothreonine + NADP+ <=> L-2-Amino-3-oxobutanoic acid + NADPH + H+ (R10851, EC 1.1.1.381). Catalysed by 3-hydroxy acid dehydrogenase / malonic semialdehyde reductase: BBJ41_08165.
(S)-2-Aminobutanoate <=> 2-Oxobutanoate. (S)-2-Aminobutanoate + 2-Oxoglutarate <=> 2-Oxobutanoate + L-Glutamate (R10991, EC 2.6.1.42). Catalysed by branched-chain amino acid aminotransferase: BBJ41_15650.
(S)-2-Aminobutanoate <=> gamma-L-Glutamyl-L-2-aminobutyrate. ATP + L-Glutamate + (S)-2-Aminobutanoate <=> ADP + Orthophosphate + gamma-L-Glutamyl-L-2-aminobutyrate (R10993, EC 6.3.2.2). Catalysed by glutamate---cysteine ligase: BBJ41_12725, BBJ41_14320.
gamma-L-Glutamyl-L-2-aminobutyrate <=> Ophthalmate. ATP + gamma-L-Glutamyl-L-2-aminobutyrate + Glycine <=> ADP + Orthophosphate + Ophthalmate (R10994, EC 6.3.2.3). Catalysed by glutathione synthase: BBJ41_14325.
Triacylated phosphatidyl-myo-inositol tetramannoside <=> Triacylated phosphatidyl-myo-inositol pentamannoside. beta-D-Mannosylphosphodecaprenol + Triacylated phosphatidyl-myo-inositol tetramannoside <=> Decaprenol phosphate + Triacylated phosphatidyl-myo-inositol pentamannoside (R11997, EC 2.4.1.-). Catalysed by alpha-1,2-mannosyltransferase: BBJ41_18660.
H. pylori KDO2-lipid IVA <=> Stearoyl-KDO2-lipid IVA. Octadecanoyl-[acyl-carrier protein] + H. pylori KDO2-lipid IVA <=> Stearoyl-KDO2-lipid IVA + Acyl-carrier protein (R12193, EC 2.3.1.-). Catalysed by Kdo2-lipid IVA lauroyltransferase/acyltransferase: BBJ41_13180.
Acyl-[acyl-carrier protein] <=> Acyl phosphate. Acyl-[acyl-carrier protein] + Orthophosphate <=> Acyl phosphate + Acyl-carrier protein (R12240, EC 2.3.1.274). Catalysed by phosphate acyltransferase: BBJ41_06540.
Daidzin <=> Daidzein. Daidzin + H2O <=> Daidzein + beta-D-Glucose (R13051, EC 3.2.1.21). Catalysed by beta-glucosidase: BBJ41_19640.
beta-L-Fucopyranose <=> L-Fucono-1,5-lactone. beta-L-Fucopyranose + NADP+ <=> L-Fucono-1,5-lactone + NADPH + H+ (R13105, EC 1.1.1.435). Catalysed by L-fucose dehydrogenase: BBJ41_25165.
Acyl-[acyl-carrier protein] + Malonyl-[acyl-carrier protein] <=> 3-Oxoacyl-[acyl-carrier protein] + CO2 + Acyl-carrier protein (R02768, EC 2.3.1.179, 2.3.1.41). Catalysed by 3-oxoacyl-[acyl-carrier-protein] synthase I: BBJ41_14940; 3-oxoacyl-[acyl-carrier-protein] synthase II: BBJ41_06515.

Other genes on the map:
BBJ41_11935: ubiquinol-cytochrome c reductase iron-sulfur subunit [K00411; EC 7.1.1.8]
BBJ41_37260: ubiquinol-cytochrome c reductase iron-sulfur subunit [K00411; EC 7.1.1.8]
BBJ41_11940: cytochrome B [K00412]
BBJ41_11945: cytochrome C [K00413]
BBJ41_03390: cyd operon protein YbgT [K00424; EC 7.1.1.7]
BBJ41_14665: cyd operon protein YbgT [K00424; EC 7.1.1.7]
BBJ41_16265: aminotransferase [K00507; EC 1.14.19.1]
BBJ41_27575: polyketide cyclase [K01822; EC 5.3.3.1]
BBJ41_10075: F0F1 ATP synthase subunit A [K02108]
BBJ41_37300: ATP synthase F0 subunit A [K02108]
BBJ41_10085: F0F1 ATP synthase subunit B [K02109]
BBJ41_37290: hypothetical protein [K02109]
BBJ41_10080: F0F1 ATP synthase subunit C [K02110]
BBJ41_37295: ATP synthase F0 subunit C [K02110]
BBJ41_10095: F0F1 ATP synthase subunit alpha [K02111; EC 7.1.2.2, 7.2.2.1]
BBJ41_37285: F0F1 ATP synthase subunit alpha [K02111; EC 7.1.2.2, 7.2.2.1]
BBJ41_10105: F0F1 ATP synthase subunit beta [K02112; EC 7.1.2.2, 7.2.2.1]
BBJ41_37315: F0F1 ATP synthase subunit beta [K02112; EC 7.1.2.2, 7.2.2.1]
BBJ41_10090: F0F1 ATP synthase subunit delta [K02113]
BBJ41_10110: F0F1 ATP synthase subunit epsilon [K02114]
BBJ41_37310: F0F1 ATP synthase subunit epsilon [K02114]
BBJ41_10100: F0F1 ATP synthase subunit gamma [K02115]
BBJ41_37280: hypothetical protein [K02115]
BBJ41_14415: cytochrome c oxidase assembly protein [K02258]
BBJ41_14410: cytochrome c oxidase subunit I [K02274; EC 7.1.1.9]
BBJ41_27835: cytochrome c oxidase subunit I [K02274; EC 7.1.1.9]
BBJ41_14405: cytochrome c oxidase subunit II [K02275; EC 7.1.1.9]
BBJ41_27840: cytochrome B [K02275; EC 7.1.1.9]
BBJ41_14425: MFS transporter [K02276; EC 7.1.1.9]
BBJ41_27825: bb3-type cytochrome oxidase subunit IV [K02276; EC 7.1.1.9]
BBJ41_27830: cytochrome oxidase subunit III [K02276; EC 7.1.1.9]
BBJ41_27820: cytochrome C oxidase subunit IV [K02277; EC 7.1.1.9]
BBJ41_01555: cytochrome o ubiquinol oxidase subunit III [K02299]
BBJ41_01560: cytochrome o ubiquinol oxidase subunit IV [K02300]
BBJ41_26530: ribose ABC transporter [K02431; EC 5.1.3.29]
BBJ41_10490: ferredoxin [K02639]
BBJ41_07255: lipopolysaccharide heptosyltransferase I [K02841; EC 2.4.99.23]
BBJ41_07675: lipopolysaccharide heptosyltransferase I [K02841; EC 2.4.99.23]
BBJ41_15640: lipopolysaccharide heptosyltransferase II [K02843; EC 2.4.99.24]
BBJ41_17395: polymerase [K02847; EC 2.4.99.26]
BBJ41_17390: glycosyl transferase family 1 [K02849; EC 2.4.99.25]
BBJ41_09575: cell division protein [K03587; EC 3.4.16.4]
BBJ41_19850: cell division protein [K03587; EC 3.4.16.4]
BBJ41_09190: monofunctional biosynthetic peptidoglycan transglycosylase [K03814; EC 2.4.99.28]
BBJ41_26115: Rieske (2Fe-2S) protein [K03862; EC 1.14.13.82]
BBJ41_26120: Vanillate O-demethylase oxidoreductase [K03863]
BBJ41_37670: Vanillate O-demethylase oxidoreductase [K03863]
BBJ41_23255: pyridine nucleotide-disulfide oxidoreductase [K03885; EC 1.6.5.9]
BBJ41_28700: pyridine nucleotide-disulfide oxidoreductase [K03885; EC 1.6.5.9]
BBJ41_28805: pyridine nucleotide-disulfide oxidoreductase [K03885; EC 1.6.5.9]
BBJ41_32230: pyridine nucleotide-disulfide oxidoreductase [K03885; EC 1.6.5.9]
BBJ41_02190: penicillin-binding protein [K05366; EC 2.4.99.28, 3.4.16.4]
BBJ41_11660: penicillin-binding protein [K05366; EC 2.4.99.28, 3.4.16.4]
BBJ41_20510: penicillin-binding protein [K05366; EC 2.4.99.28, 3.4.16.4]
BBJ41_26230: penicillin-binding protein [K05366; EC 2.4.99.28, 3.4.16.4]
BBJ41_27050: penicillin-binding protein [K05366; EC 2.4.99.28, 3.4.16.4]
BBJ41_25745: penicillin-binding protein 1C [K05367; EC 2.4.99.28]
BBJ41_13020: penicillin-binding protein 2 [K05515; EC 3.4.16.4]
BBJ41_14185: peptidase [K07258; EC 3.4.16.4]
BBJ41_30095: peptidase M15 [K07258; EC 3.4.16.4]
BBJ41_15710: D-alanyl-D-alanine carboxypeptidase/D-alanyl-D-alanine-endopeptidase [K07259; EC 3.4.16.4, 3.4.21.-]
BBJ41_11105: cytochrome C [K08738]
BBJ41_16475: cytochrome C [K08738]
BBJ41_34050: cytochrome C [K08738]
BBJ41_34360: hypothetical protein [K08738]
BBJ41_36965: cytochrome C [K08738]
BBJ41_37025: cytochrome C [K08738]
BBJ41_03845: ornithine monooxygenase [K10531; EC 1.14.13.195, 1.14.13.196]
BBJ41_29620: peptidase C45 [K19200]
BBJ41_09125: phosphorylcholine phosphatase [K21830; EC 3.1.3.75]

Modules complete in this genome:
Valine/isoleucine biosynthesis, pyruvate => valine / 2-oxobutanoate => isoleucine (M00019)
Serine biosynthesis, glycerate-3P => serine (M00020)
Shikimate pathway, phosphoenolpyruvate + erythrose-4P => chorismate (M00022)
Tryptophan biosynthesis, chorismate => tryptophan (M00023)
Phenylalanine biosynthesis, chorismate => phenylpyruvate => phenylalanine (M00024)
Tyrosine biosynthesis, chorismate => HPP => tyrosine (M00025)
Riboflavin biosynthesis, plants and bacteria, GTP => riboflavin/FMN/FAD (M00125)
Tetrahydrofolate biosynthesis, GTP => THF (M00126)
Histidine biosynthesis, PRPP => histidine (M00026)
Ornithine biosynthesis, glutamate => ornithine (M00028)
Pyrimidine degradation, uracil => beta-alanine, thymine => 3-aminoisobutanoate (M00046)
De novo purine biosynthesis, PRPP + glutamine => IMP (M00048)
Adenine ribonucleotide biosynthesis, IMP => ADP,ATP (M00049)
Guanine ribonucleotide biosynthesis, IMP => GDP,GTP (M00050)
Pyrimidine ribonucleotide biosynthesis, UMP => UDP/UTP,CDP/CTP (M00052)
Deoxyribonucleotide biosynthesis, ADP/GDP/CDP/UDP => dATP/dGTP/dCTP/dUTP (M00053)
Leucine degradation, leucine => acetoacetate + acetyl-CoA (M00036)
beta-Oxidation, acyl-CoA synthesis (M00086)
Polyamine biosynthesis, arginine => agmatine => putrescine => spermidine (M00133)
GABA biosynthesis, eukaryotes, putrescine => GABA (M00135)
CMP-KDO biosynthesis, ribulose-5P => CMP-KDO (M00063)
ADP-LDmanHep biosynthesis, sedoheptulose-7P => ADP-LDmanHep (M00064)
Cytochrome bd ubiquinol oxidase (M00153)
Tryptophan metabolism, tryptophan => kynurenine => 2-aminomuconate (M00038)
Tyrosine degradation, tyrosine => homogentisate (M00044)
Histidine degradation, histidine => N-formiminoglutamate => glutamate (M00045)
NADH:quinone oxidoreductase, prokaryotes (M00144)
Succinate dehydrogenase, prokaryotes (M00149)
Citrate cycle, first carbon oxidation, oxaloacetate => 2-oxoglutarate (M00010)
Citrate cycle, second carbon oxidation, 2-oxoglutarate => oxaloacetate (M00011)
Glyoxylate cycle (M00012)
Glycolysis, core module involving three-carbon compounds (M00002)
Gluconeogenesis, oxaloacetate => fructose-6P (M00003)
Pentose phosphate pathway (Pentose phosphate cycle) (M00004)
PRPP biosynthesis, ribose-5P => PRPP (M00005)
Pentose phosphate pathway, oxidative phase, glucose-6P => ribulose-5P (M00006)
NAD biosynthesis, aspartate => quinolinate => NAD (M00115)
Ubiquinone biosynthesis, prokaryotes, chorismate (+ polyprenyl-PP) => ubiquinol (M00117)
Glutathione biosynthesis, glutamate => glutathione (M00118)
Pantothenate biosynthesis, valine/L-aspartate => pantothenate (M00119)
Pentose phosphate pathway, non-oxidative phase, fructose-6P => ribose-5P (M00007)
Citrate cycle (TCA cycle, Krebs cycle) (M00009)
Proline biosynthesis, glutamate => proline (M00015)
Lysine biosynthesis, succinyl-DAP pathway, aspartate => lysine (M00016)
Threonine biosynthesis, aspartate => homoserine => threonine (M00018)
Coenzyme A biosynthesis, pantothenate => CoA (M00120)
Heme biosynthesis, plants and bacteria, glutamate => heme (M00121)
Cobalamin biosynthesis, cobyrinate a,c-diamide => cobalamin (M00122)
Biotin biosynthesis, pimeloyl-ACP/CoA => biotin (M00123)
Acylglycerol degradation (M00098)
Assimilatory sulfate reduction, sulfate => H2S (M00176)
Homoprotocatechuate degradation, homoprotocatechuate => 2-oxohept-3-enedioate (M00533)
Trans-cinnamate degradation, trans-cinnamate => acetyl-CoA (M00545)
Purine degradation, xanthine => urea (M00546)
Cytochrome bc1 complex respiratory unit (M00151)
Cytochrome c oxidase, prokaryotes (M00155)
Benzene degradation, benzene => catechol (M00548)
UDP-Glc biosynthesis, Glc => UDP-Glc (M00549)
Galactonate degradation, De Ley-Doudoroff pathway, galactonate => glycerate-3P (M00552)
Betaine biosynthesis, choline => betaine (M00555)
Glycine cleavage system (M00621)
Cytochrome o ubiquinol oxidase (M00417)
Benzoate degradation, benzoate => catechol / methylbenzoate => methylcatechol (M00551)
Anthranilate degradation, anthranilate => catechol (M00637)
Catechol ortho-cleavage, catechol => 3-oxoadipate (M00568)
Isoleucine biosynthesis, threonine => 2-oxobutanoate => isoleucine (M00570)
Catechol meta-cleavage, catechol => acetyl-CoA / 4-methylcatechol => propanoyl-CoA (M00569)
F-type ATPase, prokaryotes and chloroplasts (M00157)
Phosphate acetyltransferase-acetate kinase pathway, acetyl-CoA => acetate (M00579)
Leucine biosynthesis, 2-oxoisovalerate => 2-oxoisocaproate (M00432)
Fatty acid biosynthesis, initiation (M00082)
Fatty acid biosynthesis, elongation (M00083)
CAM (Crassulacean acid metabolism), dark (M00168)
Pyruvate oxidation, pyruvate => acetyl-CoA (M00307)
beta-Oxidation (M00087)
Phosphatidylcholine (PC) biosynthesis, PE => PC (M00091)
Phosphatidylethanolamine (PE) biosynthesis, PA => PS => PE (M00093)
Arginine biosynthesis, ornithine => arginine (M00844)
dTDP-L-Rha biosynthesis, Glc-1P => dTDP-L-Rha (M00793)
Arginine succinyltransferase pathway, arginine => glutamate (M00879)
Lipoic acid biosynthesis, plants and bacteria, octanoyl-ACP => dihydrolipoyl-E2/H (M00881)
Molybdenum cofactor biosynthesis, GTP => molybdenum cofactor (M00880)
Pyrimidine deoxyribonucleotide biosynthesis, UDP => dTTP (M00938)
Betaine degradation, bacteria, betaine => pyruvate (M00975)
Hydroxyproline degradation, trans-4-hydroxy-L-proline => 2-oxoglutarate (M00948)
Proline degradation, proline => glutamate (M00970)
Guanine ribonucleotide degradation, GMP => Urate (M00959)
UDP-GlcNAc biosynthesis, prokaryotes, Fru-6P => UDP-GlcNAc (M00909)
Adenine ribonucleotide degradation, AMP => Urate (M00958)
NAD biosynthesis, tryptophan => quinolinate => NAD (M00912)
UDP-MurNAc biosynthesis, Fru-6P => UDP-MurNAc (M00995)
GDP-DDmanHep biosynthesis, sedoheptulose-7P => GDP-DDmanHep (M01028)
PreQ1 biosynthesis, GTP => 7-Aminomethyl-7-deazaguanine (M00988)
UDP-Xyl/L-Ara biosynthesis, UDP-Glc => UDP-Xyl => UDP-L-Ala (M00997)
UDP-ManNAcA biosynthesis, UDP-GlcNAc => UDP-ManNAcA (M01014)
UDP-MurNAc biosynthesis, anhMurNAc => UDP-MurNAc (M00996)
Methylcitrate cycle (M00982)
GDP-Man biosynthesis, Fru-6P => GDP-Man (M01000)
GDP-D-Rha biosynthesis, GDP-Man => GDP-D-Rha (M01018)
GDP-6-deoxy-Tal biosynthesis, GDP-Man => GDP-6-deoxy-Tal (M01019)
